AGORA2 Lactobacillus paracasei CRF28: Starch and sucrose metabolism
Organism: Lactobacillus paracasei CRF28
21 reactions and 31 genes.
Reactions are grouped by the subsystem they have in other AGORA2 strains.

1. 1,4-beta-D-Glucan glucohydrolase, EC 3.2.1.21
   cellobiose + H2O -> 2 D-glucose  (cytoplasm)
   Genes: WP_003585745.1 or LCACRF28_RS11850 or LCACRF28_RS01590
   MetaNetX MNXR6106

2. beta-glucosidase (methyl-alpha-D-glucoside), EC 3.2.1.21
   H2O + alpha-Methyl-D-glucoside <-> D-glucose + methanol  (cytoplasm)
   Genes: LCACRF28_RS11850 or LCACRF28_RS01590 or WP_003585745.1
   MetaNetX MNXR94312

3. beta-glucosidase, EC 3.2.1.21
   H2O + beta-Methylglucoside <-> D-glucose + methanol  (cytoplasm)
   Genes: WP_003585745.1 or LCACRF28_RS11850 or LCACRF28_RS01590
   MetaNetX MNXR94313

4. Maltose phosphorylase, EC 2.4.1.8
   Maltose + phosphate <-> beta D-Glucose 1-phosphate + D-glucose  (cytoplasm)
   Genes: (LCACRF28_RS09675 or WP_003584016.1) and (WP_003584016.1 or LCACRF28_RS09675)
   MetaNetX MNXR93724

5. alpha,alpha-Trehalose:orthophosphate beta-D-glucosyltransferase, EC 2.4.1.64
   phosphate + Trehalose <-> beta D-Glucose 1-phosphate + D-glucose  (cytoplasm)
   Genes: (WP_003584016.1 or LCACRF28_RS09675) and (WP_003584016.1 or LCACRF28_RS09675)
   MetaNetX MNXR93767

6. Sucrose:sucrose 1F-beta-D-fructosyltransferase
   2 Sucrose <-> 1F-beta-D-Fructosylsucrose + D-glucose  (cytoplasm)
   Genes: WP_003660548.1 or WP_003585925.1 or LCACRF28_RS00950 or LCACRF28_RS05285

7. Maltodextrin glucosidase (dextrin), EC 3.2.1.20
   Dextrin + 5 H2O -> 6 D-glucose  (cytoplasm)
   Genes: WP_003584012.1 or WP_003585762.1 or LCACRF28_RS01530 or LCACRF28_RS09685
   MetaNetX MNXR94314

8. beta-fructofuranosidase, EC 3.2.1.26
   H2O + Sucrose 6-phosphate -> D-Fructose + D-Glucose 6-phosphate  (cytoplasm)
   MetaNetX MNXR82862

9. glycogen synthase (ADPGlc), EC 2.4.1.21
   ADP alpha-D-glucoside(2-) -> ADP + Glycogen + H+  (cytoplasm)
   Genes: LCACRF28_RS04155
   MetaNetX MNXR80378

10. glycogen phosphorylase
   Glycogen + phosphate -> D-Glucose 1-phosphate  (cytoplasm)
   Genes: WP_032786841.1 or LCACRF28_RS04165 or LCACRF28_RS04160 or WP_003585261.1
   MetaNetX MNXR93939

11. 3 phospho D glyceroyl phosphate alpha D glucose 1 phosphate 6 phosphotransferase
   3-Phospho-D-glyceroyl phosphate + D-Glucose 1-phosphate <-> 3-Phospho-D-glycerate + Alpha-D-Glucose 1,6-bisphosphate  (cytoplasm)
   Genes: LCACRF28_RS07905
   MetaNetX MNXR33785

12. Isomaltose 6-alpha-D-glucanohydrolase, EC 3.2.1.10
   H2O + Isomaltose, Brachiose -> 2 D-glucose  (cytoplasm)
   Genes: LCACRF28_RS09685 or LCACRF28_RS01530 or WP_003585762.1 or WP_003584012.1
   MetaNetX MNXR93734

13. maltose-6-phosphate hydrolase, EC 3.2.1.122
   H2O + Maltose 6-phosphate -> D-Glucose 6-phosphate + D-glucose  (cytoplasm)
   Genes: LCACRF28_RS01490 or WP_003585780.1
   MetaNetX MNXR93691

14. Maltodextrin glucosidase (maltoheptaose), EC 3.2.1.1
   H2O + maltoheptaose -> D-glucose + Maltohexaose  (cytoplasm)
   Genes: WP_003585762.1 or WP_003584012.1 or LCACRF28_RS09685 or LCACRF28_RS01530
   MetaNetX MNXR94230

15. Maltodextrin glucosidase (maltohexaose), EC 3.2.1.1
   H2O + Maltohexaose -> D-glucose + maltopentaose  (cytoplasm)
   Genes: WP_003584012.1 or WP_003585762.1 or LCACRF28_RS01530 or LCACRF28_RS09685
   MetaNetX MNXR94229

16. Maltodextrin glucosidase (maltopentaose), EC 3.2.1.1
   H2O + maltopentaose -> D-glucose + Maltotetraose  (cytoplasm)
   Genes: WP_003585762.1 or WP_003584012.1 or LCACRF28_RS09685 or LCACRF28_RS01530
   MetaNetX MNXR93798

17. Maltodextrin glucosidase (maltotetraose), EC 3.2.1.1
   H2O + Maltotetraose -> D-glucose + maltotriose  (cytoplasm)
   Genes: LCACRF28_RS09685 or LCACRF28_RS01530 or WP_003585762.1 or WP_003584012.1
   MetaNetX MNXR94228

18. Maltodextrin Glucosidase (Maltotriose), EC 3.2.1.20
   H2O + maltotriose -> D-glucose + Maltose  (cytoplasm)
   Genes: WP_003585762.1 or WP_003584012.1 or LCACRF28_RS09685 or LCACRF28_RS01530
   MetaNetX MNXR101619

19. Alpha-Glucosidase, EC 3.2.1.20
   H2O + Maltose -> 2 D-glucose  (cytoplasm)
   Genes: WP_003584012.1 or WP_003585762.1 or LCACRF28_RS01530 or LCACRF28_RS09685 or LCACRF28_RS12025 or WP_003583274.1 or LCACRF28_RS01575 or LCACRF28_RS00205 or WP_003585751.1
   KEGG R00028; MetaNetX MNXR101350

20. maltose O-acetyltransferase, EC 2.3.1.79
   Acetyl-CoA + Maltose <-> Acetyl-maltose + CoA  (cytoplasm)
   Genes: LCACRF28_RS02840 or WP_003568292.1
   MetaNetX MNXR3392

21. trehalose-6-phosphate hydrolase, EC 3.2.1.93
   H2O + alpha,alpha-Trehalose 6-phosphate -> D-Glucose 6-phosphate + D-glucose  (cytoplasm)
   Genes: LCACRF28_RS01535 or LCACRF28_RS11265 or LCACRF28_RS12015
   MetaNetX MNXR93690

Genes: WP_003585745.1, LCACRF28_RS11850, LCACRF28_RS01590, WP_003584012.1, WP_003585762.1, LCACRF28_RS01530, LCACRF28_RS09685, LCACRF28_RS07905, WP_032786841.1, LCACRF28_RS04165, LCACRF28_RS04160, WP_003585261.1, LCACRF28_RS04155, LCACRF28_RS12025, WP_003583274.1, LCACRF28_RS01575, LCACRF28_RS00205, WP_003585751.1, LCACRF28_RS01490, WP_003585780.1, LCACRF28_RS02840, WP_003568292.1, LCACRF28_RS09675, WP_003584016.1, WP_003660548.1, WP_003585925.1, LCACRF28_RS00950, LCACRF28_RS05285, LCACRF28_RS01535, LCACRF28_RS11265, LCACRF28_RS12015